Benzoate degradation in Escherichia coli
Subsystem of Escherichia_coli_str_K_12_substr_MG1655.mat&Lactobacillus_plantarum_JDM1.mat (Aruldoss-Immanuel/Community_model), a genome-scale metabolic model of Escherichia coli. It holds 3 reactions and 3 genes.

reaction | equation | compartment | EC | gene rule | PMID
3OXCOAT_org1: 3-oxoadipyl-CoA thiolase | CoA + 3-Oxoadipyl-CoA => Acetyl-CoA + Succinyl-CoA | c org1 | - | - | -
2HMCOXT_org2: 4-oxalocrotonate tautomerase | 2-Hydroxymuconate <=> 4-Oxalocrotonate | c org2 | - | 644042.15.peg.1477_org2 | -
CMLDC_org2: 4-carboxymuconolactone decarboxylase | 2-Carboxy-2,5-dihydro-5-oxofuran-2-acetate + H+ => 5-Oxo-4,5-dihydrofuran-2-acetate + CO2 | c org2 | - | 644042.15.peg.2366_org2 or 644042.15.peg.2367_org2 | -

Genes: 644042.15.peg.1477_org2, 644042.15.peg.2366_org2, 644042.15.peg.2367_org2